A KEGG organism pathway
Organism: Salmonella enterica subsp. enterica serovar Bovismorbificans (Prokaryotes > Bacteria > Enterobacteria > Salmonella)
Projected from a reference pathway through KEGG orthologs, so not all of it need apply to this organism.

[Genes]
- rnc (BN855_26710): ribonuclease III [K03685; EC 3.1.26.3]
- BN855_44250: oligoribonuclease [K13288; EC 3.1.-.-]

This pathway is Ribosome biogenesis in eukaryotes - Salmonella enterica subsp. enterica serovar Bovismorbificans.
KEGG pathway senb03008
Class: Genetic Information Processing > Translation
